One subsystem of Genome-scale model of Yarrowia lipolytica W29 (yhong075-sketch/iyali26_gem), a genome-scale metabolic model of Yarrowia lipolytica: 160 reactions and 157 genes.

reaction | equation | compartment | EC | gene rule | PMID
(R)-mevalonate transport | (R)-mevalonate [extracellular] ⇌ (R)-mevalonate [cytoplasm] | several | - | - | -
(R,R)-butanediol transport | (R,R)-2,3-butanediol [cytoplasm] ⇌ (R,R)-2,3-butanediol [extracellular] | several | - | - | -
5-formyltetrahydrofolic acid transport | 5-formyltetrahydrofolic acid [extracellular] ⇌ 5-formyltetrahydrofolic acid [cytoplasm] | several | - | - | -
acetate transport | acetate [cytoplasm] ⇌ acetate [extracellular] | several | - | YALI1_E05180g or YALI1_C32119g or COBRAProtein695 or YALI1_E32315g or YALI1_F17569g or YALI1_F21728g | -
allantoate uniport | allantoate [extracellular] → allantoate [cytoplasm] | several | - | YALI1_C18872g or YALI1_C24165g or YALI1_D07486g or YALI1_D17299g or YALI1_F21908g | -
allantoin uniport | allantoin [extracellular] → allantoin [cytoplasm] | several | - | COBRAProtein712 | -
ammonia transport | ammonium [extracellular] ⇌ ammonium [cytoplasm] | several | - | YALI1_E32180g or YALI1_F17337g or COBRAProtein716 or YALI1_A20201g or YALI1_F22568g or YALI1_A02653g or YALI1_B18292g | -
episterol transport | episterol [extracellular] ⇌ episterol [cytoplasm] | several | - | YALI1_E17699g or YALI1_F23922g or YALI1_D34149g or YALI1_B03910g or YALI1_C28310g or YALI1_B17155g | -
ergosterol transport | ergosterol [extracellular] ⇌ ergosterol [cytoplasm] | several | - | YALI1_E17699g or YALI1_F23922g or YALI1_D34149g or YALI1_B03910g or YALI1_C28310g or YALI1_B17155g | -
ethanolamine transport | ethanolamine [extracellular] ⇌ ethanolamine [cytoplasm] | several | - | - | -
fecosterol transport | fecosterol [extracellular] ⇌ fecosterol [cytoplasm] | several | - | YALI1_B03910g or YALI1_F23922g or YALI1_B17155g or YALI1_C28310g or YALI1_E17699g | -
folic acid transport | folate [extracellular] ⇌ folate [cytoplasm] | several | - | - | -
glutathione transport | glutathione [extracellular] → glutathione [cytoplasm] | several | 7.4.2.10 | YALI1_C31122g | -
glycero-3-phospho-1-inositol transport | 1-(sn-glycero-3-phospho)-1D-myo-inositol [extracellular] ⇌ 1-(sn-glycero-3-phospho)-1D-myo-inositol [cytoplasm] | several | - | YALI1_D10768g | -
glycero-3-phosphocholine transport | sn-glycero-3-phosphocholine [extracellular] ⇌ sn-glycero-3-phosphocholine [cytoplasm] | several | - | YALI1_D10768g | -
isoamyl acetate transport | isoamyl acetate [cytoplasm] → isoamyl acetate [extracellular] | several | - | - | -
L-carnitine transport | (R)-carnitine [extracellular] ⇌ (R)-carnitine [cytoplasm] | several | - | YALI1_C10232g | -
lanosterol transport | lanosterol [extracellular] ⇌ lanosterol [cytoplasm] | several | - | YALI1_E17699g or YALI1_F23922g or YALI1_D34149g or YALI1_B03910g or YALI1_C28310g or YALI1_B17155g | -
nicotinate transport | nicotinate [extracellular] ⇌ nicotinate [cytoplasm] | several | - | YALI1_F27989g or YALI1_E32241g or YALI1_F25984g or YALI1_C11773g or YALI1_D12723g or YALI1_F35868g or YALI1_E24113g or YALI1_D15030g or YALI1_C03848g or YALI1_E24318g or YALI1_F08885g or YALI1_F36094g | -
spermidine transport | spermidine [extracellular] ⇌ 2 H+_p+1 [cytoplasm] + H+_p+1 [extracellular] + spermidine [cytoplasm] | several | - | YALI1_A07014g or YALI1_F05509g or YALI1_C22751g or YALI1_B05609g or COBRAProtein785 or YALI1_C00550g or YALI1_C10232g or YALI1_B12781g or YALI1_D11810g or YALI1_F02074g or YALI1_E24567g or YALI1_B25360g or YALI1_B26205g or YALI1_D18890g or YALI1_B21538g or YALI1_B25553g or YALI1_F26427g or YALI1_C13768g or YALI1_B25906g or YALI1_C24567g or YALI1_C05972g or YALI1_F10342g or COBRAProtein847 or YALI1_B23017g or YALI1_D26438g or YALI1_D22274g or YALI1_F18835g or YALI1_F37272g or YALI1_A11654g or COBRAProtein849 or YALI1_C10293g or YALI1_D32619g or COBRAProtein827 or YALI1_C15048g or YALI1_F05574g or YALI1_B11448g or YALI1_D27808g or YALI1_C01129g or YALI1_B27564g or COBRAProtein831 or YALI1_D25359g or YALI1_C24488g or YALI1_E25364g or YALI1_A19862g or YALI1_A15624g or YALI1_F18429g or YALI1_F32910g or YALI1_F11396g or YALI1_F04185g or YALI1_C06006g | -
8-Amino-7-oxononanoate transport | H+_p+1 [extracellular] + 8-amino-7-oxononanoate [extracellular] ⇌ H+_p+1 [cytoplasm] + 8-amino-7-oxononanoate [cytoplasm] | several | - | YALI1_F01755g or COBRAProtein685 or COBRAProtein690 or YALI1_D21631g or COBRAProtein683 or YALI1_D00515g or YALI1_E21552g or COBRAProtein684 | -
D-lactate transport | H+_p+1 [extracellular] + (R)-lactate [extracellular] ⇌ (R)-lactate [cytoplasm] + H+_p+1 [cytoplasm] | several | - | YALI1_B25506g or COBRAProtein759 or YALI1_C21946g or YALI1_C29538g or YALI1_D25400g or YALI1_D32568g | -
glycine transport | H+_p+1 [extracellular] + L-glycine [extracellular] ⇌ H+_p+1 [cytoplasm] + L-glycine [cytoplasm] | several | - | YALI1_B21538g or YALI1_B25553g or YALI1_B25906g or YALI1_C13768g or YALI1_C24567g or COBRAProtein785 or YALI1_F26427g or YALI1_C00550g or YALI1_D18890g or YALI1_B12781g | -
guanine transport | H+_p+1 [extracellular] + guanine [extracellular] ⇌ H+_p+1 [cytoplasm] + guanine [cytoplasm] | several | - | YALI1_D09453g or YALI1_F38220g | -
L-alanine transport | H+_p+1 [extracellular] + L-alanine [extracellular] ⇌ H+_p+1 [cytoplasm] + L-alanine [cytoplasm] | several | - | YALI1_B21538g or YALI1_B25553g or YALI1_B25906g or YALI1_C13768g or YALI1_C24567g or COBRAProtein785 or YALI1_F26427g or YALI1_B12781g or YALI1_D18890g or YALI1_C00550g | -
L-arganine transport | H+_p+1 [extracellular] + L-arginine [extracellular] ⇌ H+_p+1 [cytoplasm] + L-arginine [cytoplasm] | several | - | YALI1_B21538g or YALI1_B25553g or YALI1_B25906g or YALI1_C13768g or YALI1_C24567g or COBRAProtein785 or YALI1_F26427g or YALI1_B25360g or YALI1_C00550g | -
L-asparagine transport | H+_p+1 [extracellular] + L-asparagine [extracellular] ⇌ H+_p+1 [cytoplasm] + L-asparagine [cytoplasm] | several | - | YALI1_B21538g or YALI1_B25553g or YALI1_B25906g or YALI1_C13768g or YALI1_C24567g or COBRAProtein785 or YALI1_F26427g or YALI1_C00550g or YALI1_D18890g or YALI1_E24567g | -
L-aspartate transport | H+_p+1 [extracellular] + L-aspartate [extracellular] ⇌ H+_p+1 [cytoplasm] + L-aspartate [cytoplasm] | several | - | YALI1_B21538g or YALI1_B25553g or YALI1_B25906g or YALI1_C13768g or YALI1_C24567g or COBRAProtein785 or YALI1_F26427g | -
L-cystine transport | H+_p+1 [extracellular] + L-cysteine [extracellular] ⇌ H+_p+1 [cytoplasm] + L-cysteine [cytoplasm] | several | - | YALI1_B21538g or YALI1_B25553g or YALI1_B25906g or YALI1_C13768g or YALI1_C24567g or COBRAProtein785 or YALI1_F26427g or YALI1_E24567g or YALI1_C00550g or YALI1_D18890g | -
L-glutamate transport | H+_p+1 [extracellular] + L-glutamate [extracellular] ⇌ H+_p+1 [cytoplasm] + L-glutamate [cytoplasm] | several | - | YALI1_C29920g or YALI1_B21538g or YALI1_B25553g or YALI1_B25906g or YALI1_C13768g or YALI1_C24567g or COBRAProtein785 or YALI1_F26427g or YALI1_C00550g or YALI1_D18890g | -
L-glutamine transport | H+_p+1 [extracellular] + L-glutamine [extracellular] ⇌ H+_p+1 [cytoplasm] + L-glutamine [cytoplasm] | several | - | YALI1_B21538g or YALI1_B25553g or YALI1_B25906g or YALI1_C13768g or YALI1_C24567g or COBRAProtein785 or YALI1_F26427g | -
L-histidine transport | H+_p+1 [extracellular] + L-histidine [extracellular] ⇌ H+_p+1 [cytoplasm] + L-histidine [cytoplasm] | several | - | YALI1_B21538g or YALI1_B25553g or YALI1_B25906g or YALI1_C13768g or YALI1_C24567g or COBRAProtein785 or YALI1_F26427g | -
L-isoleucine transport | H+_p+1 [extracellular] + L-isoleucine [extracellular] ⇌ H+_p+1 [cytoplasm] + L-isoleucine [cytoplasm] | several | - | YALI1_B21538g or YALI1_B25906g or YALI1_B25553g or YALI1_C13768g or YALI1_C24567g or COBRAProtein785 or YALI1_F26427g | -
L-leucine transport | H+_p+1 [extracellular] + L-leucine [extracellular] ⇌ H+_p+1 [cytoplasm] + L-leucine [cytoplasm] | several | - | YALI1_B21538g or YALI1_B25553g or YALI1_B25906g or YALI1_C13768g or YALI1_C24567g or COBRAProtein785 or YALI1_F26427g | -
L-lysine transport | H+_p+1 [extracellular] + L-lysine [extracellular] ⇌ H+_p+1 [cytoplasm] + L-lysine [cytoplasm] | several | - | YALI1_B12781g or YALI1_B25360g or YALI1_B21538g or YALI1_B25553g or YALI1_B25906g or YALI1_C13768g or YALI1_C24567g or COBRAProtein785 or YALI1_F26427g | -
L-methionine transport | H+_p+1 [extracellular] + L-methionine [extracellular] ⇌ H+_p+1 [cytoplasm] + L-methionine [cytoplasm] | several | - | YALI1_F33189g or YALI1_C00550g or COBRAProtein785 or YALI1_D19951g or YALI1_F10253g or YALI1_B21538g or YALI1_C10232g or YALI1_B12781g or YALI1_D11810g or YALI1_F02074g or YALI1_C24567g or YALI1_F26427g or YALI1_E24567g or YALI1_C13768g or YALI1_B25360g or YALI1_B26205g or YALI1_B25553g or YALI1_B25906g or YALI1_D18890g | -
L-phenylalanine transport | H+_p+1 [extracellular] + L-phenylalanine [extracellular] ⇌ H+_p+1 [cytoplasm] + L-phenylalanine [cytoplasm] | several | - | YALI1_B21538g or YALI1_B25906g or YALI1_B25553g or YALI1_C13768g or YALI1_C24567g or COBRAProtein785 or YALI1_F26427g | -
L-proline transport | H+_p+1 [extracellular] + L-proline [extracellular] ⇌ H+_p+1 [cytoplasm] + L-proline [cytoplasm] | several | - | YALI1_B21538g or YALI1_B25553g or YALI1_B25906g or YALI1_C13768g or YALI1_C24567g or COBRAProtein785 or YALI1_F26427g or YALI1_B12781g or YALI1_D18890g | -
L-serine transport | H+_p+1 [extracellular] + L-serine [extracellular] ⇌ H+_p+1 [cytoplasm] + L-serine [cytoplasm] | several | - | YALI1_B21538g or YALI1_B25553g or YALI1_B25906g or YALI1_C13768g or YALI1_C24567g or COBRAProtein785 or YALI1_F26427g or YALI1_E24567g or YALI1_C00550g or YALI1_D18890g | -
L-threonine transport | H+_p+1 [extracellular] + L-threonine [extracellular] ⇌ H+_p+1 [cytoplasm] + L-threonine [cytoplasm] | several | - | YALI1_B21538g or YALI1_B25906g or YALI1_B25553g or YALI1_C13768g or YALI1_C24567g or COBRAProtein785 or YALI1_F26427g | -
L-tryptophan transport | H+_p+1 [extracellular] + L-tryptophan [extracellular] ⇌ H+_p+1 [cytoplasm] + L-tryptophan [cytoplasm] | several | - | YALI1_B21538g or YALI1_B25553g or YALI1_B25906g or YALI1_C13768g or YALI1_C24567g or COBRAProtein785 or YALI1_F26427g | -
L-tyrosine transport | H+_p+1 [extracellular] + L-tyrosine [extracellular] ⇌ H+_p+1 [cytoplasm] + L-tyrosine [cytoplasm] | several | - | YALI1_B21538g or YALI1_B25553g or YALI1_B25906g or YALI1_C13768g or YALI1_C24567g or COBRAProtein785 or YALI1_F26427g | -
L-valine transport | H+_p+1 [extracellular] + L-valine [extracellular] ⇌ H+_p+1 [cytoplasm] + L-valine [cytoplasm] | several | - | YALI1_B21538g or YALI1_B25906g or YALI1_B25553g or YALI1_C13768g or YALI1_C24567g or COBRAProtein785 or YALI1_F26427g | -
orntithine transport | H+_p+1 [extracellular] + ornithine [extracellular] ⇌ H+_p+1 [cytoplasm] + ornithine [cytoplasm] | several | - | YALI1_B21538g or YALI1_B25553g or YALI1_B25906g or YALI1_C13768g or YALI1_C24567g or COBRAProtein785 or YALI1_F26427g or YALI1_B25360g or YALI1_C00550g | -
pantothenate transport | H+_p+1 [extracellular] + (R)-pantothenate [extracellular] ⇌ H+_p+1 [cytoplasm] + (R)-pantothenate [cytoplasm] | several | - | YALI1_F10122g | -
phosphate transport | phosphate [extracellular] + H+_p+1 [extracellular] ⇌ H+_p+1 [cytoplasm] + phosphate [cytoplasm] | several | - | COBRAProtein822 or YALI1_E36540g or YALI1_D10768g or COBRAProtein820 or COBRAProtein821 | -
potassium transport | H+_p+1 [extracellular] + potassium_K.H [extracellular] ⇌ H+_p+1 [cytoplasm] + potassium_K.H [cytoplasm] | several | - | YALI1_B23153g | -
putrescine transport | H+_p+1 [cytoplasm] + putrescine [extracellular] ⇌ H+_p+1 [extracellular] + putrescine [cytoplasm] | several | - | YALI1_A07014g or YALI1_F05509g or YALI1_C05972g or YALI1_F10342g or COBRAProtein847 or YALI1_B23017g or YALI1_D26438g or YALI1_D22274g or YALI1_F18835g or YALI1_F37272g or YALI1_A11654g or COBRAProtein849 or YALI1_C10293g or YALI1_D32619g or COBRAProtein827 or YALI1_C15048g or YALI1_F05574g or YALI1_B11448g or YALI1_D27808g or YALI1_C01129g or YALI1_B27564g or COBRAProtein831 or YALI1_D25359g or YALI1_C24488g or YALI1_E25364g or YALI1_A19862g or YALI1_A15624g or YALI1_F18429g or YALI1_F32910g or YALI1_F11396g or YALI1_F04185g or YALI1_C06006g | -
4-aminobutyrate transport | H+_p+1 [extracellular] + gamma-aminobutyrate [extracellular] → H+_p+1 [cytoplasm] + gamma-aminobutyrate [cytoplasm] | several | - | YALI1_B12781g or YALI1_D18890g or COBRAProtein683 or COBRAProtein684 or COBRAProtein685 or YALI1_D00515g or YALI1_D21631g or COBRAProtein690 or YALI1_F01755g | -
pyruvate transport | H+_p+1 [extracellular] + pyruvate [extracellular] ⇌ pyruvate [cytoplasm] + H+_p+1 [cytoplasm] | several | - | YALI1_C21946g or YALI1_C29538g or YALI1_D25400g or YALI1_D32568g or YALI1_B25506g or COBRAProtein759 | -
sodium proton antiporter | H+_p+1 [extracellular] + sodium_Na.H [cytoplasm] ⇌ H+_p+1 [cytoplasm] + sodium_Na.H [extracellular] | several | - | YALI1_C00999g or YALI1_E02678g | -
spermine transport | H+_p+1 [cytoplasm] + spermine [extracellular] ⇌ H+_p+1 [extracellular] + spermine [cytoplasm] | several | - | YALI1_A07014g or YALI1_F05509g or YALI1_C05972g or YALI1_F10342g or COBRAProtein847 or YALI1_B23017g or YALI1_D26438g or YALI1_D22274g or YALI1_F18835g or YALI1_F37272g or YALI1_A11654g or COBRAProtein849 or YALI1_C10293g or YALI1_D32619g or COBRAProtein827 or YALI1_C15048g or YALI1_F05574g or YALI1_B11448g or YALI1_D27808g or YALI1_C01129g or YALI1_B27564g or COBRAProtein831 or YALI1_D25359g or YALI1_C24488g or YALI1_E25364g or YALI1_A19862g or YALI1_A15624g or YALI1_F18429g or YALI1_F32910g or YALI1_F11396g or YALI1_F04185g or YALI1_C06006g | -
5-aminolevulinate transport | H+_p+1 [extracellular] + 5-aminolevulinate [extracellular] → H+_p+1 [cytoplasm] + 5-aminolevulinate [cytoplasm] | several | - | COBRAProtein683 or COBRAProtein684 or COBRAProtein685 or YALI1_D00515g or YALI1_D21631g or COBRAProtein690 or YALI1_F01755g | -
urea transport | 2 H+_p+1 [extracellular] + urea [extracellular] ⇌ 2 H+_p+1 [cytoplasm] + urea [cytoplasm] | several | 3.5.1.5 | YALI1_B05609g or YALI1_C22751g | -
H+ diffusion | H+_p+1 [extracellular] ⇌ H+_p+1 [cytoplasm] | several | - | - | -
2-oxobutanoate transport via proton symport | 2-oxobutanoate [extracellular] + H+_p+1 [cytoplasm] ⇌ 2-oxobutanoate [cytoplasm] | several | - | - | -
Gly-Asp transport via proton antiport | H+_p+1 [extracellular] + Gly-Asp [extracellular] ⇌ H+_p+1 [cytoplasm] + Gly-Asp [cytoplasm] | several | - | - | -
Gly-glu transport via proton antiport | H+_p+1 [extracellular] + Gly_Glu [extracellular] ⇌ H+_p+1 [cytoplasm] + Gly_Glu [cytoplasm] | several | - | - | -
Gly-Pro transport via proton antiport | H+_p+1 [extracellular] + Gly-Pro [extracellular] ⇌ H+_p+1 [cytoplasm] + Gly-Pro [cytoplasm] | several | - | - | -
adenine transport | H+_p+1 [extracellular] + adenine [extracellular] → H+_p+1 [cytoplasm] + adenine [cytoplasm] | several | - | YALI1_D09453g or YALI1_F38220g | -
biotin uptake | H+_p+1 [extracellular] + biotin [extracellular] → H+_p+1 [cytoplasm] + biotin [cytoplasm] | several | - | YALI1_F18152g or COBRAProtein721 or COBRAProtein725 or YALI1_C00826g or YALI1_C24611g or YALI1_C24647g | -
choline transport | H+_p+1 [extracellular] + choline [extracellular] → H+_p+1 [cytoplasm] + choline [cytoplasm] | several | - | COBRAProtein721 | -
cytidine transport | H+_p+1 [extracellular] + cytidine [extracellular] → H+_p+1 [cytoplasm] + cytidine [cytoplasm] | several | - | YALI1_C32156g | -
cytosine transport | H+_p+1 [extracellular] + cytosine [extracellular] → H+_p+1 [cytoplasm] + cytosine [cytoplasm] | several | - | YALI1_D09453g or YALI1_F38220g | -
D-fructose transport | H+_p+1 [extracellular] + D-fructose [extracellular] → H+_p+1 [cytoplasm] + D-fructose [cytoplasm] | several | - | YALI1_F25587g | -
D-mannose transport | H+_p+1 [extracellular] + D-mannose [extracellular] → H+_p+1 [cytoplasm] + D-mannose [cytoplasm] | several | - | YALI1_F25587g | -
glycerol transport | H+_p+1 [extracellular] + glycerol [extracellular] → H+_p+1 [cytoplasm] + glycerol [cytoplasm] | several | - | YALI1_E35652g or YALI1_A08672g or YALI1_D01234g or YALI1_C06222g or YALI1_F32841g or YALI1_B22321g or YALI1_C23601g | -
glycerol transport via channel | glycerol [cytoplasm] → glycerol [extracellular] | several | - | YALI1_F00616g | -
inositol transport | H+_p+1 [extracellular] + myo-inositol [extracellular] → H+_p+1 [cytoplasm] + myo-inositol [cytoplasm] | several | - | YALI1_F31381g | -
L-lactate transport | H+_p+1 [extracellular] + (S)-lactate [extracellular] → (S)-lactate [cytoplasm] + H+_p+1 [cytoplasm] | several | - | YALI1_C21946g or YALI1_C29538g or YALI1_D25400g or YALI1_D32568g or YALI1_B25506g or COBRAProtein759 | -
S-adenosyl-L-methionine transport | H+_p+1 [extracellular] + S-adenosyl-L-methionine [extracellular] → H+_p+1 [cytoplasm] + S-adenosyl-L-methionine [cytoplasm] | several | - | YALI1_B21538g or YALI1_B25553g or YALI1_B25906g or YALI1_C13768g or YALI1_C24567g or COBRAProtein785 or YALI1_F26427g | -
S-methylmethionine permease | H+_p+1 [extracellular] + S-methyl-L-methionine [extracellular] → H+_p+1 [cytoplasm] + S-methyl-L-methionine [cytoplasm] | several | - | YALI1_B21538g or YALI1_B25906g or YALI1_C13768g | -
thiamine transport | H+_p+1 [extracellular] + thiamine [extracellular] → H+_p+1 [cytoplasm] + thiamine [cytoplasm] | several | - | YALI1_D25037g | -
uracil transport | H+_p+1 [extracellular] + uracil [extracellular] → H+_p+1 [cytoplasm] + uracil [cytoplasm] | several | - | COBRAProtein712 | -
uridine transport | H+_p+1 [extracellular] + uridine [extracellular] → H+_p+1 [cytoplasm] + uridine [cytoplasm] | several | - | COBRAProtein712 | -
5-aminopentanoate transport via  proton symport | H+_p+1 [extracellular] + 5-aminopentanoate [extracellular] → H+_p+1 [cytoplasm] + 5-aminopentanoate [cytoplasm] | several | - | YALI1_F02074g | -
(R)-3-Hydroxybutanoate transport via H+ symport | H+_p+1 [extracellular] + (R)-3-Hydroxybutanoate [extracellular] → H+_p+1 [cytoplasm] + (R)-3-Hydroxybutanoate [cytoplasm] | several | - | YALI1_A00538g | -
5-Dehydro-D-gluconate transport via proton symport | H+_p+1 [extracellular] + 5-Keto-D-Gluconic Acid [extracellular] → H+_p+1 [cytoplasm] + 5-Keto-D-Gluconic Acid [cytoplasm] | several | - | - | -
3-Oxalomalate transport via proton symport | H+_p+1 [extracellular] + 3-oxalomalate [extracellular] → H+_p+1 [cytoplasm] + 3-oxalomalate [cytoplasm] | several | - | - | -
sulfate uniport | sulphate [extracellular] → sulphate [cytoplasm] | several | - | YALI1_F30179g or YALI1_B23237g | -
sulfite transport | sulphite [cytoplasm] → sulphite [extracellular] | several | - | COBRAProtein867 | -
taurine transport | taurine [cytoplasm] ⇌ taurine [extracellular] | several | - | - | -
water diffusion | H2O [extracellular] ⇌ H2O [cytoplasm] | several | - | YALI1_F01981g | -
2-isopropylmalate transport | 2-isopropylmalate [cytoplasm] ⇌ 2-isopropylmalate [extracellular] | several | - | - | -
4-aminobenzoate transport | 4-aminobenzoate [cytoplasm] ⇌ 4-aminobenzoate [extracellular] | several | - | - | -
7,8-diaminononanoate transport | 7,8-diaminononanoate [extracellular] ⇌ 7,8-diaminononanoate [cytoplasm] | several | - | - | -
acetaldehyde transport | acetaldehyde [extracellular] ⇌ acetaldehyde [cytoplasm] | several | - | - | -
citrate transport | citrate [extracellular] ⇌ citrate [cytoplasm] | several | - | - | -
CO2 transport | CO2 [cytoplasm] ⇌ CO2 [extracellular] | several | - | - | -
D-arabinose transport | D-arabinose [extracellular] ⇌ D-arabinose [cytoplasm] | several | - | - | -
D-glucosamine 6-phosphate uniport | alpha-D-glucosamine 6-phosphate [extracellular] ⇌ alpha-D-glucosamine 6-phosphate [cytoplasm] | several | - | - | -
D-sorbitol transport | D-glucitol [extracellular] ⇌ D-glucitol [cytoplasm] | several | - | - | -
D-xylose transport | D-xylose [extracellular] ⇌ D-xylose [cytoplasm] | several | - | - | -
deoxyadenosine transport | 2'-deoxyadenosine [extracellular] → 2'-deoxyadenosine [cytoplasm] | several | - | - | -
deoxycytidine transport | deoxycytidine [extracellular] → deoxycytidine [cytoplasm] | several | - | - | -
deoxyguanosine transport | 2'-deoxyguanosine [extracellular] → 2'-deoxyguanosine [cytoplasm] | several | - | - | -
deoxyinosine transport | 2'-deoxyinosine [extracellular] → 2'-deoxyinosine [cytoplasm] | several | - | - | -
deoxyuridine transport | 2'-deoxyuridine [extracellular] → 2'-deoxyuridine [cytoplasm] | several | - | - | -
dTTP uniport | dTTP [extracellular] ⇌ dTTP [cytoplasm] | several | - | - | -
ethanol transport | ethanol [cytoplasm] ⇌ ethanol [extracellular] | several | - | - | -
myristate (n-C14:0) transport | myristate [extracellular] ⇌ myristate [cytoplasm] | several | - | - | -
formate transport | formate [extracellular] ⇌ formate [cytoplasm] | several | - | - | -
formate transport | fumarate [extracellular] ⇌ fumarate [cytoplasm] | several | - | - | -
glycoaldehyde transport | glycolaldehyde [extracellular] ⇌ glycolaldehyde [cytoplasm] | several | - | - | -
glyoxylate transport | glyoxylate [cytoplasm] ⇌ glyoxylate [extracellular] | several | - | - | -
guanosine transport | guanosine [extracellular] → guanosine [cytoplasm] | several | - | - | -
hexadecanoate (n-C16:0) transport | palmitate [extracellular] ⇌ palmitate [cytoplasm] | several | - | - | -
hexadecenoate (n-C16:1) transport | palmitoleate [extracellular] ⇌ palmitoleate [cytoplasm] | several | - | - | -
hypoxanthine transport | hypoxanthine [extracellular] ⇌ hypoxanthine [cytoplasm] | several | - | - | -
isoamyl alcohol transport | isoamylol [cytoplasm] ⇌ isoamylol [extracellular] | several | - | - | -
L-arabinitol transport | L-arabinitol [extracellular] ⇌ L-arabinitol [cytoplasm] | several | - | - | -
L-arabinoase transport | L-arabinose [extracellular] ⇌ L-arabinose [cytoplasm] | several | - | - | -
L-malate transport | (S)-malate [extracellular] ⇌ (S)-malate [cytoplasm] | several | - | - | -
alpha-ketoglutarate/malate transporter | 2-oxoglutarate [cytoplasm] + (S)-malate [extracellular] ⇌ (S)-malate [cytoplasm] + 2-oxoglutarate [extracellular] | several | - | - | -
2-oxoglutarate transport | 2-oxoglutarate [extracellular] ⇌ 2-oxoglutarate [cytoplasm] | several | - | - | -
L-sorbitol transport | L-glucitol [extracellular] ⇌ L-glucitol [cytoplasm] | several | - | - | -
L-sorbose transport | L-sorbose [extracellular] ⇌ L-sorbose [cytoplasm] | several | - | - | -
NMN transport | NMN [extracellular] → NMN [cytoplasm] | several | - | - | -
O2 transport | oxygen [extracellular] ⇌ oxygen [cytoplasm] | several | - | - | -
octadecanoate (n-C18:0) transport | stearate [extracellular] ⇌ stearate [cytoplasm] | several | - | - | -
oxaloacetate transport | oxaloacetate [cytoplasm] ⇌ oxaloacetate [extracellular] | several | 5.3.2.2 | - | -
oxidized glutathione uniport | glutathione disulfide [extracellular] → glutathione disulfide [cytoplasm] | several | - | - | -
PAP uniport | adenosine 3',5'-bismonophosphate [extracellular] ⇌ adenosine 3',5'-bismonophosphate [cytoplasm] | several | - | - | -
riboflavin transport | riboflavin [extracellular] → riboflavin [cytoplasm] | several | - | - | -
ribose transporter | D-ribose [extracellular] → D-ribose [cytoplasm] | several | - | - | -
succinate transport | succinate [extracellular] ⇌ succinate [cytoplasm] | several | - | - | -
thymidine transport | thymidine [extracellular] → thymidine [cytoplasm] | several | - | - | -
xanthine transport | 9H-xanthine [extracellular] ⇌ 9H-xanthine [cytoplasm] | several | - | - | -
xanthosine transport | xanthosine [extracellular] → xanthosine [cytoplasm] | several | - | - | -
14-demethyllanosterol transport | 14-demethyllanosterol [extracellular] ⇌ 14-demethyllanosterol [cytoplasm] | several | - | - | -
ergosta-5,7,22,24(28)-tetraen-3beta-ol transport | ergosta-5,7,22,24(28)-tetraen-3beta-ol [extracellular] ⇌ ergosta-5,7,22,24(28)-tetraen-3beta-ol [cytoplasm] | several | - | - | -
octanoate (n-C8:0) transport | octanoate [extracellular] ⇌ octanoate [cytoplasm] | several | - | - | -
laurate (n-C12:0) transport | laurate [extracellular] ⇌ laurate [cytoplasm] | several | - | - | -
butyrate (n-C4:0) transport | butyrate [extracellular] ⇌ butyrate [cytoplasm] | several | - | YALI1_E20016g | -
hexanoate (n-C6:0) transport | hexanoate [extracellular] ⇌ hexanoate [cytoplasm] | several | - | - | -
octadecenoate (n-C18:1) transport | oleate [extracellular] ⇌ oleate [cytoplasm] | several | - | - | -
decane transport e--c | decane [extracellular] ⇌ decane [cytoplasm] | several | - | YALI1_B03910g or YALI1_C28310g | -
hexadecane transport e--c | hexadecane [extracellular] ⇌ hexadecane [cytoplasm] | several | - | YALI1_B03910g or YALI1_C28310g | -
isocitrate transport | isocitrate [extracellular] ⇌ isocitrate [cytoplasm] | several | - | - | -
octadecenoate (n-C18:1) transport | linoleate [extracellular] ⇌ linoleate [cytoplasm] | several | - | - | -
dodecane transport e--c | dodecane [extracellular] ⇌ dodecane [cytoplasm] | several | - | YALI1_B03910g or YALI1_C28310g | -
erythritol transport extracellular | erythritol [cytoplasm] ⇌ erythritol [extracellular] | several | - | - | -
mannitol transport extracellular | D-mannitol [cytoplasm] ⇌ D-mannitol [extracellular] | several | - | - | -
D-Arabitol transport | D-arabinitol [cytoplasm] ⇌ D-arabinitol [extracellular] | several | - | - | -
Palatinose hydrolase | H2O + Palatinose → D-glucose + D-fructose | extracellular | - | - | -
glucose transport | D-glucose [extracellular] → D-glucose [cytoplasm] | several | - | YALI1_D01234g or YALI1_D23885g or YALI1_D00094g or YALI1_B02283g or YALI1_E27441g or COBRAProtein735 or YALI1_A02335g or YALI1_A08672g or YALI1_F31381g or YALI1_C23601g or YALI1_C08523g or YALI1_D00376g or YALI1_F09965g or YALI1_F25587g or YALI1_E24245g or YALI1_A14024g or YALI1_F32841g or YALI1_C06222g or YALI1_F24031g or YALI1_B08461g or YALI1_B27645g or YALI1_C12220g or YALI1_B22321g | -
Salicin transport via  proton symport | phosphoenolpyruvate [cytoplasm] + Salicin [extracellular] → pyruvate [cytoplasm] + Salicin-6-phosphate [cytoplasm] | several | - | - | -
D-glucosamine transport via diffusion | D-glucosamine [cytoplasm] ⇌ D-Glucosamine [extracellular] | several | - | - | -
malonate transport | malonate [extracellular] ⇌ malonate [cytoplasm] | several | - | - | -
Dihydroxy-Acetone transport | Dihydroxy-Acetone [cytoplasm] ⇌ Dihydroxy-Acetone [extracellular] | several | - | - | -
N-Acetyl-D-Glucosamine transport | N-Acetyl-D-Glucosamine [cytoplasm] ⇌ N-Acetyl-D-Glucosamine [extracellular] | several | - | - | -
D-gluconate transport via diffusion | D-gluconate [extracellular] ⇌ D-gluconate [cytoplasm] | several | - | - | -
Propanoate transport | Propanoate [extracellular] ⇌ Propanoate [cytoplasm] | several | - | - | -
Ala-Gly transport via proton antiport | Ala-Gly [extracellular] ⇌ Ala-Gly [cytoplasm] | several | - | - | -
fatty acid transport | fatty acid [cytoplasm] ⇌ fatty acid [extracellular] | several | - | - | -
Magnesium transport | Magnesium [extracellular] ⇌ Magnesium [cytoplasm] | several | - | COBRAProtein998 | -
Indole_3_acetonitrile transport | Indole 3 acetonitrile [extracellular] → Indole 3 acetonitrile [cytoplasm] | several | - | - | -
alpha_Aminopropiononitrile transport | alpha_Aminopropiononitrile [extracellular] → alpha_Aminopropiononitrile [cytoplasm] | several | - | - | -
gamma_Amino_gamma_cyanobutanoate transport | gamma Amino gamma cyanobutanoate [extracellular] → gamma Amino gamma cyanobutanoate [cytoplasm] | several | - | - | -
pyridoxal transport | pyridoxal [cytoplasm] ⇌ pyridoxal [extracellular] | several | - | - | -

Subsystem: Transport, extracellular